Pathway: Histidine metabolism - Listeria monocytogenes WSLC1001 (serotype 1/2a)
KEGG pathway lmow00340
Organism: Listeria monocytogenes WSLC1001 (serotype 1/2a) (Prokaryotes > Bacteria > Bacilli > Listeria)
Projected from a reference pathway through KEGG orthologs, so not all of it need apply to this organism.
Class: Metabolism > Amino acid metabolism

Histidine biosynthesis, PRPP => histidine (module M00026, complete in this genome):
(1) 5-Phospho-alpha-D-ribose 1-diphosphate <=> 1-(5-Phospho-D-ribosyl)-ATP. 1-(5-Phospho-D-ribosyl)-ATP + Diphosphate <=> ATP + 5-Phospho-alpha-D-ribose 1-diphosphate (R01071, EC 2.4.2.17). Catalysed by ATP phosphoribosyltransferase: AX10_11360; ATP phosphoribosyltransferase regulatory subunit: AX10_11365.
(2) 1-(5-Phospho-D-ribosyl)-ATP => Phosphoribosyl-AMP. 1-(5-Phospho-D-ribosyl)-ATP + H2O <=> Phosphoribosyl-AMP + Diphosphate (R04035, EC 3.6.1.31). Catalysed by phosphoribosyl-ATP pyrophosphohydrolase: AX10_11325.
(3) Phosphoribosyl-AMP => 5-(5-Phospho-D-ribosylaminoformimino)-1-(5-phosphoribosyl)-imidazole-4-carboxamide. Phosphoribosyl-AMP + H2O <=> 5-(5-Phospho-D-ribosylaminoformimino)-1-(5-phosphoribosyl)-imidazole-4-carboxamide (R04037, EC 3.5.4.19). Catalysed by phosphoribosyl-AMP cyclohydrolase: AX10_11330.
(4) 5-(5-Phospho-D-ribosylaminoformimino)-1-(5-phosphoribosyl)-imidazole-4-carboxamide <=> N-(5'-Phospho-D-1'-ribulosylformimino)-5-amino-1-(5''-phospho-D-ribosyl)-4-imidazolecarboxamide (R04640, EC 5.3.1.16). Catalysed by phosphoribosylformimino-5-aminoimidazole carboxamide ribotide isomerase: AX10_11340.
(5) N-(5'-Phospho-D-1'-ribulosylformimino)-5-amino-1-(5''-phospho-D-ribosyl)-4-imidazolecarboxamide => D-erythro-1-(Imidazol-4-yl)glycerol 3-phosphate. N-(5'-Phospho-D-1'-ribulosylformimino)-5-amino-1-(5''-phospho-D-ribosyl)-4-imidazolecarboxamide + L-Glutamine <=> D-erythro-1-(Imidazol-4-yl)glycerol 3-phosphate + 1-(5'-Phosphoribosyl)-5-amino-4-imidazolecarboxamide + L-Glutamate (R04558, EC 4.3.2.10). Catalysed by imidazole glycerol-phosphate synthase subunit HisF: AX10_11335; imidazole glycerol-phosphate synthase subunit HisH: hisH (AX10_11345).
(6) D-erythro-1-(Imidazol-4-yl)glycerol 3-phosphate => 3-(Imidazol-4-yl)-2-oxopropyl phosphate. D-erythro-1-(Imidazol-4-yl)glycerol 3-phosphate <=> 3-(Imidazol-4-yl)-2-oxopropyl phosphate + H2O (R03457, EC 4.2.1.19). Catalysed by imidazoleglycerol-phosphate dehydratase: hisB (AX10_11350).
(7) 3-(Imidazol-4-yl)-2-oxopropyl phosphate <=> L-Histidinol phosphate. L-Histidinol phosphate + 2-Oxoglutarate <=> 3-(Imidazol-4-yl)-2-oxopropyl phosphate + L-Glutamate (R03243, EC 2.6.1.9). Catalysed by histidinol-phosphate aminotransferase: AX10_03865.
(8) L-Histidinol phosphate => L-Histidinol. L-Histidinol phosphate + H2O <=> L-Histidinol + Orthophosphate (R03013, EC 3.1.3.15). Catalysed by histidinol-phosphatase (PHP family): AX10_11370.
(9) L-Histidinol => L-Histidinal. L-Histidinol + NAD+ <=> L-Histidinal + NADH + H+ (R03012, EC 1.1.1.23). Catalysed by histidinol dehydrogenase: AX10_11355.
(10) L-Histidinal => L-Histidine. L-Histidinal + H2O + NAD+ <=> L-Histidine + NADH + H+ (R01163, EC 1.1.1.23). Catalysed by histidinol dehydrogenase: AX10_11355.

Modules complete in this genome:
  Histidine biosynthesis, PRPP => histidine (M00026)
